One subsystem of Path2Models BMID000000142674, a genome-scale metabolic model of Acinetobacter baumannii TYTH-1: 24 reactions and 14 genes.
The model assigns no subsystems; reactions are grouped by the KEGG pathway of their KEGG reaction, so a group may be only a fragment of its pathway. Arrows are two-way because the pipeline did not curate directions.

- (6R)-5,10-methylenetetrahydrofolate + dUMP <=> dTMP + dihydrofolate(2-) in the intracellular. 5,10-Methylenetetrahydrofolate:dUMP C-methyltransferase (EC 2.1.1.45), encoded by M3Q_713. KEGG R02101.
- H(+) + NADH(2-) + dihydrofolate(2-) <=> (6S)-5,6,7,8-tetrahydrofolate + NAD(+) in the intracellular. 5,6,7,8-tetrahydrofolate:NAD+ oxidoreductase (EC 1.5.1.3), encoded by M3Q_712. KEGG R00936.
- H(+) + NADH(2-) + folate <=> dihydrofolate(2-) + NAD(+) in the intracellular. dihydrofolate:NAD+ oxidoreductase (EC 1.5.1.3), encoded by M3Q_712. KEGG R02235.
- H(+) + dihydrofolate(2-) + NADPH <=> NADP(+) + (6S)-5,6,7,8-tetrahydrofolate in the intracellular. 5,6,7,8-tetrahydrofolate:NADP+ oxidoreductase (EC 1.5.1.3), encoded by M3Q_712. KEGG R00939.
- H(+) + NADPH + folate <=> dihydrofolate(2-) + NADP(+) in the intracellular. dihydrofolate:NADP+ oxidoreductase (EC 1.5.1.3), encoded by M3Q_712. KEGG R02236.
- H(+) + (6R)-5,10-methylenetetrahydrofolate + NADPH <=> 5-methyltetrahydrofolate(2-) + NADP(+) in the intracellular. 5-methyltetrahydrofolate:NADP+ oxidoreductase (EC 1.5.1.20, 1.7.99.5), encoded by M3Q_2218 or M3Q_2803. KEGG R01224.
- L-methionine zwitterion + (6S)-5,6,7,8-tetrahydrofolate <=> homocysteine zwitterion + 5-methyltetrahydrofolate(2-) in the intracellular. 5-Methyltetrahydrofolate:L-homocysteine S-methyltransferase (EC 2.1.1.13, 2.1.1.14), encoded by M3Q_1270 or M3Q_923. KEGG R00946.
- H(+) + NADH(2-) + (6R)-5,10-methylenetetrahydrofolate <=> 5-methyltetrahydrofolate(2-) + NAD(+) in the intracellular. 5-methyltetrahydrofolate:NAD+ oxidoreductase (EC 1.5.1.20), encoded by M3Q_2218 or M3Q_2803. KEGG R07168.
- 2 H(+) + 2 reduced ferredoxin + (6R)-5,10-methylenetetrahydrofolate <=> 2 oxidized ferredoxin + 5-methyltetrahydrofolate(2-) in the intracellular. 5-methyltetrahydrofolate:ferredoxin oxidoreductase (EC 1.5.7.1), encoded by M3Q_2218 or M3Q_2803. KEGG R01217.
- 2 H(+) + 2 NADH(2-) + folate <=> (6S)-5,6,7,8-tetrahydrofolate + 2 NAD(+) in the intracellular. 5,6,7,8-tetrahydrofolate:NAD+ oxidoreductase (EC 1.5.1.3), encoded by M3Q_712. KEGG R00937.
- (6R)-5,10-methylenetetrahydrofolate + NAD(+) <=> NADH(2-) + (6R)-5,10-methenyltetrahydrofolate in the intracellular. 5,10-methylenetetrahydrofolate:NAD+ oxidoreductase (EC 1.5.1.15, 1.5.1.5), encoded by M3Q_3150. KEGG R01218.
- H2O + N(1)-(5-phospho-D-ribosyl)glycinamide(1-) + (6R)-5,10-methenyltetrahydrofolate <=> 2 H(+) + N(2)-formyl-N(1)-(5-phospho-D-ribosyl)glycinamide(2-) + (6S)-5,6,7,8-tetrahydrofolate in the intracellular. R04326 (EC 2.1.2.2), encoded by M3Q_1862 or M3Q_3082. KEGG R04326.
- H(+) + N(2)-formyl-N(1)-(5-phospho-D-ribosyl)glycinamide(2-) + (6S)-5,6,7,8-tetrahydrofolate <=> 10-formyltetrahydrofolate(2-) + N(1)-(5-phospho-D-ribosyl)glycinamide(1-) in the intracellular. 10-Formyltetrahydrofolate:5'-phosphoribosylglycinamide formyltransferase (EC 2.1.2.2), encoded by M3Q_1862 or M3Q_3082 or M3Q_2636. KEGG R04325.
- 10-formyltetrahydrofolate(2-) + 5-amino-1-(5-phospho-D-ribosyl)imidazole-4-carboxamide(2-) <=> 5-formamido-1-(5-phospho-D-ribosyl)imidazole-4-carboxamide(2-) + (6S)-5,6,7,8-tetrahydrofolate in the intracellular. 10-Formyltetrahydrofolate:5'-phosphoribosyl-5-amino-4-imidazolecarboxamide formyltransferase (EC 2.1.2.3), encoded by M3Q_2636 or M3Q_1862 or M3Q_3082. KEGG R04560.
- (6R)-5,10-methylenetetrahydrofolate + H2O + glycine <=> L-serine + (6S)-5,6,7,8-tetrahydrofolate in the intracellular. 5,10-Methylenetetrahydrofolate:glycine hydroxymethyltransferase (EC 2.1.2.1), encoded by M3Q_2773. KEGG R00945.
- H2O + 10-formyltetrahydrofolate(2-) <=> H(+) + formate + (6S)-5,6,7,8-tetrahydrofolate in the intracellular. 10-Formyltetrahydrofolate amidohydrolase (EC 3.5.1.10), encoded by M3Q_706. KEGG R00944.
- ATP + formate + (6S)-5,6,7,8-tetrahydrofolate <=> 10-formyltetrahydrofolate(2-) + ADP + phosphate in the intracellular. Formate:tetrahydrofolate ligase (ADP-forming) (EC 3.5.4.9, 6.3.4.3), encoded by M3Q_1862 or M3Q_2636 or M3Q_3082. KEGG R00943.
- H2O + (6R)-5,10-methenyltetrahydrofolate <=> H(+) + 10-formyltetrahydrofolate(2-) in the intracellular. 5,10-Methenyltetrahydrofolate 5-hydrolase (decyclizing) (EC 3.5.4.9, 6.3.4.3), encoded by M3Q_3150. KEGG R01655.
- 2 H(+) + 2 NADPH + folate <=> 2 NADP(+) + (6S)-5,6,7,8-tetrahydrofolate in the intracellular. 5,6,7,8-tetrahydrofolate:NADP+ oxidoreductase (EC 1.5.1.3), encoded by M3Q_712. KEGG R00940.
- (6R)-5,10-methylenetetrahydrofolate + NADP(+) <=> (6R)-5,10-methenyltetrahydrofolate + NADPH in the intracellular. 5,10-methylenetetrahydrofolate:NADP+ oxidoreductase (EC 1.5.1.5), encoded by M3Q_3150. KEGG R01220.
- H(+) + ATP + 5-Formyltetrahydrofolate <=> H(+) + (6R)-5,10-methenyltetrahydrofolate + ADP + phosphate in the intracellular. 5-Formyltetrahydrofolate cyclo-ligase (ADP-forming) (EC 6.3.3.2), encoded by M3Q_1331. KEGG R02301.
- L-glutamate + 5-formimidoyltetrahydrofolate(2-) <=> N-formimidoyl-L-glutamate(1-) + (6S)-5,6,7,8-tetrahydrofolate in the intracellular. 5-Formiminotetrahydrofolate:L-glutamate N-formiminotransferase (EC 2.1.2.5, 4.3.1.4), encoded by M3Q_143. KEGG R02287.
- D-alanine zwitterion + (6R)-5,10-methylenetetrahydrofolate + H2O <=> 2-methylserine zwitterion + (6S)-5,6,7,8-tetrahydrofolate in the intracellular. 5,10-Methylenetetrahydrofolate:D-alanine 2-hydroxymethyltransferase (EC 2.1.2.7), encoded by M3Q_2773. KEGG R01225.
- NH4(+) + dihydrolipoylprotein + (6R)-5,10-methylenetetrahydrofolate <=> (6S)-5,6,7,8-tetrahydrofolate + S(8)-aminomethyldihydrolipoylprotein in the intracellular. S-aminomethyldihydrolipoylprotein:(6S)-tetrahydrofolate aminomethyltransferase (ammonia-forming) (EC 2.1.2.10), encoded by M3Q_2773. KEGG R04125.

Subsystem: One carbon pool by folate